One subsystem of modelKMX_Hemoglobin (edkerk/pcSecYeastSpecies), a genome-scale metabolic model of an organism or community that the file does not name: 21465 reactions and 269 genes (part 68 of 97).
The model file names no subsystems; reactions are grouped by the subsystem or pathway that their identifiers have in BiGG, VMH, KEGG or MetaCyc, so a group may be only a fragment of its pathway.

14164. KLMA 90003 OG M1 M8 GNG G4 GOG G2 mature LDSV Arf1p Sec3p Sec5p Sec6p Sec8p Sec10p Sec15p Exo70p Exo84p Sec4p Chc1p Clc1p
   H2O [cytoplasm] + GTP [cytoplasm] + KLMA 90003 OG M1 M8 GNG G4 GOG G2 mature[Golgi] [Golgi] => H+ [cytoplasm] + phosphate [cytoplasm] + GDP [cytoplasm] + KLMA_90003_folding [cell envelope]

14165. r_0176_1_complex_formation
   KLMA_90003_folding [cell envelope] => r 0176 1 complex [cytoplasm]

14166. r_1623_complex_formation
   KLMA_90003_folding [cell envelope] => r 1623 complex [cytoplasm]

14167. KLMA_90009 Signal peptidase
   H2O [cytoplasm] + KLMA 90009 translocate 3 [cytoplasm] => KLMA_90009 [endoplasmic reticulum] + KLMA_90009_sp [endoplasmic reticulum]

14168. KLMA_90009_export sp to cytosol
   KLMA_90009_sp [endoplasmic reticulum] => KLMA 90009 sp [cytoplasm]

14169. KLMA_90009_Survaliancecplx formation of misfoled protein_Yos9p_Hrd1p_Hrd3p
   8 Ubiquitin for Transfer [cytoplasm] + KLMA_90009_misf_G5 [endoplasmic reticulum] => 8 Ubiquitin [cytoplasm] + KLMA 90009 misf G6 [cytoplasm]

14170. KLMA 90009 mature transportFromGolgiToOthercompartment
   KLMA 90009 mature[Golgi] [Golgi] => KLMA_90009_folding [mitochondrial membrane]

14171. r_0175_10_complex_formation
   KLMA_90009_folding [mitochondrial membrane] => r 0175 10 complex [cytoplasm]

14172. r_0177_3_complex_formation
   KLMA_90009_folding [mitochondrial membrane] => r 0177 3 complex [cytoplasm]

14173. KLMA_90010 Signal peptidase
   H2O [cytoplasm] + KLMA 90010 translocate 3 [cytoplasm] => KLMA_90010 [endoplasmic reticulum] + KLMA_90010_sp [endoplasmic reticulum]

14174. KLMA_90010_OG_EROG_Pmt2p_Pmt5p_Pmt1p_Pmt6p_Pmt4p_Pmt3p_complex ER O-glycosylation
   dolichyl D-mannosyl phosphate [endoplasmic reticulum] + KLMA_90010 [endoplasmic reticulum] => dolichyl phosphate[endoplasmic reticulum] + KLMA_90010_OG_M1 [endoplasmic reticulum]

14175. KLMA_90010_OG_M1_ERNG_NG_OSTC_complex ER N-glycosylation
   Glucose(3)Mannose(9)GlucoseNAc(2)-PP-dolichol [endoplasmic reticulum] + KLMA_90010_OG_M1 [endoplasmic reticulum] => dolichyl phosphate[endoplasmic reticulum] + KLMA_90010_OG_M1_G3M9 [endoplasmic reticulum]

14176. KLMA_90010_export sp to cytosol
   KLMA_90010_sp [endoplasmic reticulum] => KLMA 90010 sp [cytoplasm]

14177. KLMA_90010_OG_M1_M9_Survaliancecplx formation of misfoled protein_Yos9p_Hrd1p_Hrd3p
   8 Ubiquitin for Transfer [cytoplasm] + KLMA_90010_OG_M1_M9_misf_G5 [endoplasmic reticulum] => 8 Ubiquitin [cytoplasm] + KLMA 90010 OG M1 M9 misf G6 [cytoplasm]

14178. KLMA 90010 OG M1 M9 ERAD sec Dsk2p Rad23p Png1p Uba1p complex
   KLMA 90010 OG M1 M9 misf G6 [cytoplasm] => 2 N-acetyl-alpha-D-glucosamine 1-phosphate [cytoplasm] + 8 D-mannose [endoplasmic reticulum] + KLMA 90010 misfolding [cytoplasm]

14179. KLMA 90010 OG M1 M8 GNG G4 GOG G2 mature LDSV Arf1p Sec3p Sec5p Sec6p Sec8p Sec10p Sec15p Exo70p Exo84p Sec4p Chc1p Clc1p
   H2O [cytoplasm] + GTP [cytoplasm] + KLMA 90010 OG M1 M8 GNG G4 GOG G2 mature[Golgi] [Golgi] => H+ [cytoplasm] + phosphate [cytoplasm] + GDP [cytoplasm] + KLMA_90010_folding [cell envelope]

14180. r_0177_1_complex_formation
   KLMA_90010_folding [cell envelope] => r 0177 1 complex [cytoplasm]

14181. KLMA_90011 Signal peptidase
   H2O [cytoplasm] + KLMA 90011 translocate 3 [cytoplasm] => KLMA_90011 [endoplasmic reticulum] + KLMA_90011_sp [endoplasmic reticulum]

14182. KLMA_90011_OG_EROG_Pmt2p_Pmt5p_Pmt1p_Pmt6p_Pmt4p_Pmt3p_complex ER O-glycosylation
   dolichyl D-mannosyl phosphate [endoplasmic reticulum] + KLMA_90011 [endoplasmic reticulum] => dolichyl phosphate[endoplasmic reticulum] + KLMA_90011_OG_M1 [endoplasmic reticulum]

14183. KLMA_90011_OG_M1_ERNG_NG_OSTC_complex ER N-glycosylation
   Glucose(3)Mannose(9)GlucoseNAc(2)-PP-dolichol [endoplasmic reticulum] + KLMA_90011_OG_M1 [endoplasmic reticulum] => dolichyl phosphate[endoplasmic reticulum] + KLMA_90011_OG_M1_G3M9 [endoplasmic reticulum]

14184. KLMA_90011_export sp to cytosol
   KLMA_90011_sp [endoplasmic reticulum] => KLMA 90011 sp [cytoplasm]

14185. KLMA_90011_OG_M1_M9_Survaliancecplx formation of misfoled protein_Yos9p_Hrd1p_Hrd3p
   8 Ubiquitin for Transfer [cytoplasm] + KLMA_90011_OG_M1_M9_misf_G5 [endoplasmic reticulum] => 8 Ubiquitin [cytoplasm] + KLMA 90011 OG M1 M9 misf G6 [cytoplasm]

14186. KLMA 90011 OG M1 M9 ERAD sec Dsk2p Rad23p Png1p Uba1p complex
   KLMA 90011 OG M1 M9 misf G6 [cytoplasm] => 2 N-acetyl-alpha-D-glucosamine 1-phosphate [cytoplasm] + 8 D-mannose [endoplasmic reticulum] + KLMA 90011 misfolding [cytoplasm]

14187. KLMA 90011 OG M1 M8 GNG G4 GOG G2 mature LDSV Arf1p Sec3p Sec5p Sec6p Sec8p Sec10p Sec15p Exo70p Exo84p Sec4p Chc1p Clc1p
   H2O [cytoplasm] + GTP [cytoplasm] + KLMA 90011 OG M1 M8 GNG G4 GOG G2 mature[Golgi] [Golgi] => H+ [cytoplasm] + phosphate [cytoplasm] + GDP [cytoplasm] + KLMA_90011_folding [cell envelope]

14188. r_0175_3_complex_formation
   KLMA_90011_folding [cell envelope] => r 0175 3 complex [cytoplasm]

14189. KLMA_90012 Signal peptidase
   H2O [cytoplasm] + KLMA 90012 translocate 3 [cytoplasm] => KLMA_90012 [endoplasmic reticulum] + KLMA_90012_sp [endoplasmic reticulum]

14190. KLMA_90012_OG_EROG_Pmt2p_Pmt5p_Pmt1p_Pmt6p_Pmt4p_Pmt3p_complex ER O-glycosylation
   dolichyl D-mannosyl phosphate [endoplasmic reticulum] + KLMA_90012 [endoplasmic reticulum] => dolichyl phosphate[endoplasmic reticulum] + KLMA_90012_OG_M1 [endoplasmic reticulum]

14191. KLMA_90012_export sp to cytosol
   KLMA_90012_sp [endoplasmic reticulum] => KLMA 90012 sp [cytoplasm]

14192. KLMA_90012_OG_M1_Survaliancecplx formation of misfoled protein_Yos9p_Hrd1p_Hrd3p
   8 Ubiquitin for Transfer [cytoplasm] + KLMA_90012_OG_M1_misf_G5 [endoplasmic reticulum] => 8 Ubiquitin [cytoplasm] + KLMA 90012 OG M1 misf G6 [cytoplasm]

14193. KLMA 90012 OG M1 ERAD sec Dsk2p Rad23p Png1p Uba1p complex
   KLMA 90012 OG M1 misf G6 [cytoplasm] => D-mannose [endoplasmic reticulum] + KLMA 90012 misfolding [cytoplasm]

14194. KLMA 90012 OG M1 GOG G2 mature LDSV Arf1p Sec3p Sec5p Sec6p Sec8p Sec10p Sec15p Exo70p Exo84p Sec4p Chc1p Clc1p
   H2O [cytoplasm] + GTP [cytoplasm] + KLMA 90012 OG M1 GOG G2 mature[Golgi] [Golgi] => H+ [cytoplasm] + phosphate [cytoplasm] + GDP [cytoplasm] + KLMA_90012_folding [cell envelope]

14195. r_0177_4_complex_formation
   KLMA_90012_folding [cell envelope] => r 0177 4 complex [cytoplasm]

14196. sec_SRPC_complex_formation
   KLMA 20391 folding [cytoplasm] + KLMA 30095 folding [cytoplasm] + KLMA 20714 folding [cytoplasm] + KLMA 10588 folding [cytoplasm] + KLMA 50340 folding [cytoplasm] + KLMA 40545 folding [cytoplasm] => sec_SRPC_complex [endoplasmic reticulum membrane]

14197. sec_Ssa1_Ydj1_Snl1_complex_formation
   KLMA 20459 folding [cytoplasm] + KLMA 50469 folding [mitochondrion] + KLMA 80173 folding [cytoplasm] => sec_Ssa1_Ydj1_Snl1_complex [endoplasmic reticulum membrane]

14198. sec_Ted1p_complex_formation
   KLMA_20518_folding [endoplasmic reticulum] => sec_Ted1p_complex [endoplasmic reticulum membrane]

14199. sec_Mns1p_complex_formation
   KLMA_40509_folding [endoplasmic reticulum] => sec_Mns1p_complex [endoplasmic reticulum membrane]

14200. sec_Cue1p_Ubc6p_Ubc7p_Doa10p_complex_formation
   KLMA_20068_folding [endoplasmic reticulum] + KLMA_80362_folding [endoplasmic reticulum] + KLMA 40380 folding [cytoplasm] => sec_Cue1p_Ubc6p_Ubc7p_Doa10p_complex [endoplasmic reticulum membrane]

14201. sec_Dsk2p_Rad23p_Png1p_Uba1p_complex_formation
   KLMA 10585 folding [cytoplasm] + KLMA 10706 folding [nucleus] + KLMA 10796 folding [cytoplasm] + KLMA 30033 folding [cytoplasm] => sec Dsk2p Rad23p Png1p Uba1p complex [cytoplasm]

14202. sec_Dsk2p_Rad23p_Uba1p_complex_formation
   KLMA 10585 folding [cytoplasm] + KLMA 10706 folding [nucleus] + KLMA 30033 folding [cytoplasm] => sec Dsk2p Rad23p Uba1p complex [cytoplasm]

14203. sec_MPOLI_complex_formation
   KLMA_80049_folding [endoplasmic reticulum] + KLMA 70378 folding[Golgi] [Golgi] => sec_MPOLI_complex[Golgi membrane] [Golgi membrane]

14204. sec_MPoLII_complex_formation
   KLMA_10707_folding [endoplasmic reticulum] + KLMA 30031 folding[Golgi] [Golgi] + KLMA 70378 folding[Golgi] [Golgi] + KLMA_30512_folding [endoplasmic reticulum] + KLMA 10371 folding[Golgi] [Golgi] => sec_MPoLII_complex[Golgi membrane] [Golgi membrane]

14205. sec_Kre2p_ktr1p_ktr3p_complex_formation
   KLMA 80225 folding[Golgi] [Golgi] + KLMA 30349 folding[Golgi] [Golgi] + KLMA 10739 folding[Golgi] [Golgi] => sec_Kre2p_ktr1p_ktr3p_complex[Golgi membrane] [Golgi membrane]

14206. sec_Mnn1p_Mnn2p_Mnn5p_complex_formation
   KLMA_80064_folding [endoplasmic reticulum] + KLMA 60272 folding[Golgi] [Golgi] + KLMA 70241 folding[Golgi] [Golgi] => sec_Mnn1p_Mnn2p_Mnn5p_complex[Golgi membrane] [Golgi membrane]

14207. sec_Mnn1p_complex_formation
   KLMA_80063_folding [endoplasmic reticulum] => sec_Mnn1p_complex[Golgi membrane] [Golgi membrane]

14208. KLMA_10049 Signal peptidase
   H2O [cytoplasm] + KLMA 10049 translocate 3 [cytoplasm] => KLMA_10049 [endoplasmic reticulum] + KLMA_10049_sp [endoplasmic reticulum]

14209. KLMA_10049_export sp to cytosol
   KLMA_10049_sp [endoplasmic reticulum] => KLMA 10049 sp [cytoplasm]

14210. KLMA_10049_DSB_M9_Survaliancecplx formation of misfoled protein_Yos9p_Hrd1p_Hrd3p
   8 Ubiquitin for Transfer [cytoplasm] + KLMA_10049_DSB_M9_misf_G5 [endoplasmic reticulum] => 8 Ubiquitin [cytoplasm] + KLMA 10049 DSB M9 misf G6 [cytoplasm]

14211. KLMA 10049 DSB M9 ERAD sec Dsk2p Rad23p Png1p Uba1p complex
   KLMA 10049 DSB M9 misf G6 [cytoplasm] => 2 N-acetyl-alpha-D-glucosamine 1-phosphate [cytoplasm] + 7 D-mannose [endoplasmic reticulum] + KLMA 10049 misfolding [cytoplasm]

14212. KLMA 10049 DSB M8 GNG G4 mature GLER COPI formation Arf1p Gea1p Gea2p Rer1p Erd2p Cop1p Sec26p Sec27p Sec21p Ret2p Sec28p Ret3p
   2 H2O [cytoplasm] + 2 GTP [cytoplasm] + KLMA 10049 DSB M8 GNG G4 mature[Golgi] [Golgi] => 2 H+ [cytoplasm] + 2 phosphate [cytoplasm] + 2 GDP [cytoplasm] + KLMA 10049 DSB M8 GNG G4 mature COPI G1 [cytoplasm]

14213. KLMA 10049 DSB M8 GNG G4 mature GLER COPI uncoating and fission Rer1p Ret2p Cop1p Sec27p Sec21p Bet1p
   KLMA 10049 DSB M8 GNG G4 mature COPI G1 [cytoplasm] => KLMA_10049_mature [endoplasmic reticulum]

14214. KLMA_10094 Signal peptidase
   H2O [cytoplasm] + KLMA 10094 translocate 3 [cytoplasm] => KLMA_10094 [endoplasmic reticulum] + KLMA_10094_sp [endoplasmic reticulum]

14215. KLMA_10094_export sp to cytosol
   KLMA_10094_sp [endoplasmic reticulum] => KLMA 10094 sp [cytoplasm]

14216. KLMA_10094_ERADM_sec_Sbh1p_Sss1p_Ssh1p_Cdc48p_Ubx2p_Ufd1p_Npl4p_complex
   8 Ubiquitin for Transfer [cytoplasm] + KLMA_10094_misf_G5 [endoplasmic reticulum] => 8 Ubiquitin [cytoplasm] + KLMA 10094 misf G6 [cytoplasm]

14217. KLMA 10094 mature GLER COPI formation Arf1p Gea1p Gea2p Rer1p Erd2p Cop1p Sec26p Sec27p Sec21p Ret2p Sec28p Ret3p
   2 H2O [cytoplasm] + 2 GTP [cytoplasm] + KLMA 10094 mature[Golgi] [Golgi] => 2 H+ [cytoplasm] + 2 phosphate [cytoplasm] + 2 GDP [cytoplasm] + KLMA 10094 mature COPI G1 [cytoplasm]

14218. KLMA 10094 mature GLER COPI uncoating and fission Rer1p Ret2p Cop1p Sec27p Sec21p Bet1p
   KLMA 10094 mature COPI G1 [cytoplasm] => KLMA_10094_mature [endoplasmic reticulum]

14219. KLMA_10094_mature_GLER3_final demand
   KLMA_10094_mature [endoplasmic reticulum] => KLMA_10094_folding [endoplasmic reticulum membrane]

14220. KLMA_10371 Signal peptidase
   H2O [cytoplasm] + KLMA 10371 translocate 3 [cytoplasm] => KLMA_10371 [endoplasmic reticulum] + KLMA_10371_sp [endoplasmic reticulum]

14221. KLMA_10371_export sp to cytosol
   KLMA_10371_sp [endoplasmic reticulum] => KLMA 10371 sp [cytoplasm]

14222. KLMA_10371_Survaliancecplx formation of misfoled protein_Yos9p_Hrd1p_Hrd3p
   8 Ubiquitin for Transfer [cytoplasm] + KLMA_10371_misf_G5 [endoplasmic reticulum] => 8 Ubiquitin [cytoplasm] + KLMA 10371 misf G6 [cytoplasm]

14223. KLMA_10441 Signal peptidase
   H2O [cytoplasm] + KLMA 10441 translocate 3 [cytoplasm] => KLMA_10441 [endoplasmic reticulum] + KLMA_10441_sp [endoplasmic reticulum]

14224. KLMA_10441_export sp to cytosol
   KLMA_10441_sp [endoplasmic reticulum] => KLMA 10441 sp [cytoplasm]

14225. KLMA_10441_Survaliancecplx formation of misfoled protein_Yos9p_Hrd1p_Hrd3p
   8 Ubiquitin for Transfer [cytoplasm] + KLMA_10441_misf_G5 [endoplasmic reticulum] => 8 Ubiquitin [cytoplasm] + KLMA 10441 misf G6 [cytoplasm]

14226. KLMA 10441 mature LDSV Arf1p Sec3p Sec5p Sec6p Sec8p Sec10p Sec15p Exo70p Exo84p Sec4p Chc1p Clc1p
   H2O [cytoplasm] + GTP [cytoplasm] + KLMA 10441 mature[Golgi] [Golgi] => H+ [cytoplasm] + phosphate [cytoplasm] + GDP [cytoplasm] + KLMA_10441_folding [cell envelope]

14227. sec_Rer1p_Ret2p_Cop1p_Sec27p_Sec21p_Bet1p_complex_formation
   KLMA_50394_folding [cell envelope] + KLMA_10441_folding [cell envelope] + KLMA 60523 folding [cytoplasm] + KLMA 40560 folding [cytoplasm] + KLMA 70400 folding [cytoplasm] + KLMA 60410 folding [cytoplasm] => sec_Rer1p_Ret2p_Cop1p_Sec27p_Sec21p_Bet1p_complex[Golgi membrane] [Golgi membrane]

14228. KLMA_10448 Signal peptidase
   H2O [cytoplasm] + KLMA 10448 translocate 3 [cytoplasm] => KLMA_10448 [endoplasmic reticulum] + KLMA_10448_sp [endoplasmic reticulum]

14229. KLMA_10448_export sp to cytosol
   KLMA_10448_sp [endoplasmic reticulum] => KLMA 10448 sp [cytoplasm]

14230. KLMA_10448_Survaliancecplx formation of misfoled protein_Yos9p_Hrd1p_Hrd3p
   8 Ubiquitin for Transfer [cytoplasm] + KLMA_10448_misf_G5 [endoplasmic reticulum] => 8 Ubiquitin [cytoplasm] + KLMA 10448 misf G6 [cytoplasm]

14231. KLMA 10448 mature LDSV Arf1p Sec3p Sec5p Sec6p Sec8p Sec10p Sec15p Exo70p Exo84p Sec4p Chc1p Clc1p
   H2O [cytoplasm] + GTP [cytoplasm] + KLMA 10448 mature[Golgi] [Golgi] => H+ [cytoplasm] + phosphate [cytoplasm] + GDP [cytoplasm] + KLMA_10448_folding [cell envelope]

14232. KLMA_10478 Signal peptidase
   H2O [cytoplasm] + KLMA 10478 translocate 3 [cytoplasm] => KLMA_10478 [endoplasmic reticulum] + KLMA_10478_sp [endoplasmic reticulum]

14233. KLMA_10478_ERNG_NG_OSTC_complex ER N-glycosylation
   2 Glucose(3)Mannose(9)GlucoseNAc(2)-PP-dolichol [endoplasmic reticulum] + KLMA_10478 [endoplasmic reticulum] => 2 dolichyl phosphate[endoplasmic reticulum] + KLMA_10478_G3M9 [endoplasmic reticulum]

14234. KLMA_10478_export sp to cytosol
   KLMA_10478_sp [endoplasmic reticulum] => KLMA 10478 sp [cytoplasm]

14235. KLMA 10478 M9 ERADM sec Sbh1p Sss1p Ssh1p Cdc48p Ubx2p Ufd1p Npl4p complex
   8 Ubiquitin for Transfer [cytoplasm] + KLMA_10478_M9_misf_G5 [endoplasmic reticulum] => 8 Ubiquitin [cytoplasm] + KLMA 10478 M9 misf G6 [cytoplasm]

14236. KLMA 10478 M9 ERAD sec Dsk2p Rad23p Png1p Uba1p complex
   KLMA 10478 M9 misf G6 [cytoplasm] => 4 N-acetyl-alpha-D-glucosamine 1-phosphate [cytoplasm] + 14 D-mannose [endoplasmic reticulum] + KLMA 10478 misfolding [cytoplasm]

14237. KLMA 10478 M8 GNG G4 mature GLER COPI formation Arf1p Gea1p Gea2p Rer1p Erd2p Cop1p Sec26p Sec27p Sec21p Ret2p Sec28p Ret3p
   2 H2O [cytoplasm] + 2 GTP [cytoplasm] + KLMA 10478 M8 GNG G4 mature[Golgi] [Golgi] => 2 H+ [cytoplasm] + 2 phosphate [cytoplasm] + 2 GDP [cytoplasm] + KLMA 10478 M8 GNG G4 mature COPI G1 [cytoplasm]

14238. KLMA 10478 M8 GNG G4 mature GLER COPI uncoating and fission Rer1p Ret2p Cop1p Sec27p Sec21p Bet1p
   KLMA 10478 M8 GNG G4 mature COPI G1 [cytoplasm] => KLMA_10478_mature [endoplasmic reticulum]

14239. KLMA_10548 Signal peptidase
   H2O [cytoplasm] + KLMA 10548 translocate 3 [cytoplasm] => KLMA_10548 [endoplasmic reticulum] + KLMA_10548_sp [endoplasmic reticulum]

14240. KLMA_10548_OG_EROG_Pmt2p_Pmt5p_Pmt1p_Pmt6p_Pmt4p_Pmt3p_complex ER O-glycosylation
   dolichyl D-mannosyl phosphate [endoplasmic reticulum] + KLMA_10548 [endoplasmic reticulum] => dolichyl phosphate[endoplasmic reticulum] + KLMA_10548_OG_M1 [endoplasmic reticulum]

14241. KLMA_10548_OG_M1_ERNG_NG_OSTC_complex ER N-glycosylation
   3 Glucose(3)Mannose(9)GlucoseNAc(2)-PP-dolichol [endoplasmic reticulum] + KLMA_10548_OG_M1 [endoplasmic reticulum] => 3 dolichyl phosphate[endoplasmic reticulum] + KLMA_10548_OG_M1_G3M9 [endoplasmic reticulum]

14242. KLMA_10548_export sp to cytosol
   KLMA_10548_sp [endoplasmic reticulum] => KLMA 10548 sp [cytoplasm]

14243. KLMA_10548_OG_M1_M9_Survaliancecplx formation of misfoled protein_Yos9p_Hrd1p_Hrd3p
   8 Ubiquitin for Transfer [cytoplasm] + KLMA_10548_OG_M1_M9_misf_G5 [endoplasmic reticulum] => 8 Ubiquitin [cytoplasm] + KLMA 10548 OG M1 M9 misf G6 [cytoplasm]

14244. KLMA 10548 OG M1 M9 ERAD sec Dsk2p Rad23p Png1p Uba1p complex
   KLMA 10548 OG M1 M9 misf G6 [cytoplasm] => 6 N-acetyl-alpha-D-glucosamine 1-phosphate [cytoplasm] + 22 D-mannose [endoplasmic reticulum] + KLMA 10548 misfolding [cytoplasm]

14245. KLMA 10548 OG M1 M8 GNG G4 GOG G2 mature LDSV Arf1p Sec3p Sec5p Sec6p Sec8p Sec10p Sec15p Exo70p Exo84p Sec4p Chc1p Clc1p
   H2O [cytoplasm] + GTP [cytoplasm] + KLMA 10548 OG M1 M8 GNG G4 GOG G2 mature[Golgi] [Golgi] => H+ [cytoplasm] + phosphate [cytoplasm] + GDP [cytoplasm] + KLMA_10548_folding [cell envelope]

14246. KLMA_10618 Signal peptidase
   H2O [cytoplasm] + KLMA 10618 translocate 3 [cytoplasm] => KLMA_10618 [endoplasmic reticulum] + KLMA_10618_sp [endoplasmic reticulum]

14247. KLMA_10618_export sp to cytosol
   KLMA_10618_sp [endoplasmic reticulum] => KLMA 10618 sp [cytoplasm]

14248. KLMA_10618_ERADM_sec_Sbh1p_Sss1p_Ssh1p_Cdc48p_Ubx2p_Ufd1p_Npl4p_complex
   8 Ubiquitin for Transfer [cytoplasm] + KLMA_10618_misf_G5 [endoplasmic reticulum] => 8 Ubiquitin [cytoplasm] + KLMA 10618 misf G6 [cytoplasm]

14249. KLMA 10618 mature GLER COPI formation Arf1p Gea1p Gea2p Rer1p Erd2p Cop1p Sec26p Sec27p Sec21p Ret2p Sec28p Ret3p
   2 H2O [cytoplasm] + 2 GTP [cytoplasm] + KLMA 10618 mature[Golgi] [Golgi] => 2 H+ [cytoplasm] + 2 phosphate [cytoplasm] + 2 GDP [cytoplasm] + KLMA 10618 mature COPI G1 [cytoplasm]

14250. KLMA 10618 mature GLER COPI uncoating and fission Rer1p Ret2p Cop1p Sec27p Sec21p Bet1p
   KLMA 10618 mature COPI G1 [cytoplasm] => KLMA_10618_mature [endoplasmic reticulum]

14251. KLMA_10618_mature_GLER3_final demand
   KLMA_10618_mature [endoplasmic reticulum] => KLMA_10618_folding [endoplasmic reticulum membrane]

14252. Importing KLMA_10706 into n
   KLMA 10706 peptide [cytoplasm] => KLMA 10706 peptide [nucleus]

14253. export KLMA_10706 subunit from n
   KLMA 10706 subunit [nucleus] => KLMA 10706 subunit [cytoplasm]

14254. KLMA_10751 Signal peptidase
   H2O [cytoplasm] + KLMA 10751 translocate 3 [cytoplasm] => KLMA_10751 [endoplasmic reticulum] + KLMA_10751_sp [endoplasmic reticulum]

14255. KLMA_10751_export sp to cytosol
   KLMA_10751_sp [endoplasmic reticulum] => KLMA 10751 sp [cytoplasm]

14256. KLMA_10751_ERADM_sec_Sbh1p_Sss1p_Ssh1p_Cdc48p_Ubx2p_Ufd1p_Npl4p_complex
   8 Ubiquitin for Transfer [cytoplasm] + KLMA_10751_misf_G5 [endoplasmic reticulum] => 8 Ubiquitin [cytoplasm] + KLMA 10751 misf G6 [cytoplasm]

14257. KLMA 10751 mature GLER COPI formation Arf1p Gea1p Gea2p Rer1p Erd2p Cop1p Sec26p Sec27p Sec21p Ret2p Sec28p Ret3p
   2 H2O [cytoplasm] + 2 GTP [cytoplasm] + KLMA 10751 mature[Golgi] [Golgi] => 2 H+ [cytoplasm] + 2 phosphate [cytoplasm] + 2 GDP [cytoplasm] + KLMA 10751 mature COPI G1 [cytoplasm]

14258. KLMA 10751 mature GLER COPI uncoating and fission Rer1p Ret2p Cop1p Sec27p Sec21p Bet1p
   KLMA 10751 mature COPI G1 [cytoplasm] => KLMA_10751_mature [endoplasmic reticulum]

14259. KLMA_10751_mature_GLER3_final demand
   KLMA_10751_mature [endoplasmic reticulum] => KLMA_10751_folding [endoplasmic reticulum membrane]

14260. sec_Cue1p_Ubc6p_Ubc7p_Hrd1p_Hrd3p_Der1p_complex_formation
   KLMA_10257_folding [endoplasmic reticulum] + 2 KLMA_70251_folding [endoplasmic reticulum] + KLMA_20068_folding [endoplasmic reticulum] + KLMA_80362_folding [endoplasmic reticulum] + KLMA 30210 folding [cytoplasm] + KLMA_10751_folding [endoplasmic reticulum membrane] => sec_Cue1p_Ubc6p_Ubc7p_Hrd1p_Hrd3p_Der1p_complex [endoplasmic reticulum membrane]

14261. KLMA_10779_Post_translation_PSTA_sec_BIP_NEFS_complex
   59 ATP [cytoplasm] + 59 H2O [cytoplasm] + KLMA 10779 translocate 3 [cytoplasm] => 59 H+ [cytoplasm] + 59 ADP [cytoplasm] + 59 phosphate [cytoplasm] + KLMA_10779 [endoplasmic reticulum]

14262. KLMA_10779_Survaliancecplx formation of misfoled protein_Yos9p_Hrd1p_Hrd3p
   8 Ubiquitin for Transfer [cytoplasm] + KLMA_10779_misf_G5 [endoplasmic reticulum] => 8 Ubiquitin [cytoplasm] + KLMA 10779 misf G6 [cytoplasm]

14263. KLMA 10779 mature GLER COPI formation Arf1p Gea1p Gea2p Rer1p Erd2p Cop1p Sec26p Sec27p Sec21p Ret2p Sec28p Ret3p
   2 H2O [cytoplasm] + 2 GTP [cytoplasm] + KLMA 10779 mature[Golgi] [Golgi] => 2 H+ [cytoplasm] + 2 phosphate [cytoplasm] + 2 GDP [cytoplasm] + KLMA 10779 mature COPI G1 [cytoplasm]

14264. KLMA 10779 mature GLER COPI uncoating and fission Rer1p Ret2p Cop1p Sec27p Sec21p Bet1p
   KLMA 10779 mature COPI G1 [cytoplasm] => KLMA_10779_mature [endoplasmic reticulum]

14265. KLMA_10779_mature_GLER3_final demand
   KLMA_10779_mature [endoplasmic reticulum] => KLMA_10779_folding [endoplasmic reticulum membrane]

14266. sec_Sec13p_Sec31p_Sec16p_Sed4p_Sec5p_Sec17p_complex_formation
   KLMA_70250_folding [cell envelope] + KLMA 60508 folding [cytoplasm] + KLMA_10779_folding [endoplasmic reticulum membrane] + KLMA_30502_folding [endoplasmic reticulum membrane] + KLMA 50522 folding [vacuole] + KLMA_70106_folding [cell envelope] => sec_Sec13p_Sec31p_Sec16p_Sed4p_Sec5p_Sec17p_complex [endoplasmic reticulum membrane]

14267. KLMA_10793_Post_translation_PSTA_sec_BIP_NEFS_complex
   6 ATP [cytoplasm] + 6 H2O [cytoplasm] + KLMA 10793 translocate 3 [cytoplasm] => 6 H+ [cytoplasm] + 6 ADP [cytoplasm] + 6 phosphate [cytoplasm] + KLMA_10793 [endoplasmic reticulum]

14268. KLMA_10793_ERADM_sec_Sbh1p_Sss1p_Ssh1p_Cdc48p_Ubx2p_Ufd1p_Npl4p_complex
   8 Ubiquitin for Transfer [cytoplasm] + KLMA_10793_misf_G5 [endoplasmic reticulum] => 8 Ubiquitin [cytoplasm] + KLMA 10793 misf G6 [cytoplasm]

14269. KLMA 10793 mature GLER COPI formation Arf1p Gea1p Gea2p Rer1p Erd2p Cop1p Sec26p Sec27p Sec21p Ret2p Sec28p Ret3p
   2 H2O [cytoplasm] + 2 GTP [cytoplasm] + KLMA 10793 mature[Golgi] [Golgi] => 2 H+ [cytoplasm] + 2 phosphate [cytoplasm] + 2 GDP [cytoplasm] + KLMA 10793 mature COPI G1 [cytoplasm]

14270. KLMA 10793 mature GLER COPI uncoating and fission Rer1p Ret2p Cop1p Sec27p Sec21p Bet1p
   KLMA 10793 mature COPI G1 [cytoplasm] => KLMA_10793_mature [endoplasmic reticulum]

14271. KLMA_10793_mature_GLER3_final demand
   KLMA_10793_mature [endoplasmic reticulum] => KLMA_10793_folding [endoplasmic reticulum membrane]

14272. KLMA_20068 Signal peptidase
   H2O [cytoplasm] + KLMA 20068 translocate 3 [cytoplasm] => KLMA_20068 [endoplasmic reticulum] + KLMA_20068_sp [endoplasmic reticulum]

14273. KLMA_20068_OG_EROG_Pmt2p_Pmt5p_Pmt1p_Pmt6p_Pmt4p_Pmt3p_complex ER O-glycosylation
   dolichyl D-mannosyl phosphate [endoplasmic reticulum] + KLMA_20068 [endoplasmic reticulum] => dolichyl phosphate[endoplasmic reticulum] + KLMA_20068_OG_M1 [endoplasmic reticulum]

14274. KLMA_20068_OG_M1_ERNG_NG_OSTC_complex ER N-glycosylation
   3 Glucose(3)Mannose(9)GlucoseNAc(2)-PP-dolichol [endoplasmic reticulum] + KLMA_20068_OG_M1 [endoplasmic reticulum] => 3 dolichyl phosphate[endoplasmic reticulum] + KLMA_20068_OG_M1_G3M9 [endoplasmic reticulum]

14275. KLMA_20068_export sp to cytosol
   KLMA_20068_sp [endoplasmic reticulum] => KLMA 20068 sp [cytoplasm]

14276. KLMA 20068 OG M1 M9 ERADM sec Sbh1p Sss1p Ssh1p Cdc48p Ubx2p Ufd1p Npl4p complex
   8 Ubiquitin for Transfer [cytoplasm] + KLMA_20068_OG_M1_M9_misf_G5 [endoplasmic reticulum] => 8 Ubiquitin [cytoplasm] + KLMA 20068 OG M1 M9 misf G6 [cytoplasm]

14277. KLMA 20068 OG M1 M9 ERAD sec Dsk2p Rad23p Png1p Uba1p complex
   KLMA 20068 OG M1 M9 misf G6 [cytoplasm] => 6 N-acetyl-alpha-D-glucosamine 1-phosphate [cytoplasm] + 22 D-mannose [endoplasmic reticulum] + KLMA 20068 misfolding [cytoplasm]

14278. KLMA 20068 OG M1 M8 GNG G4 GOG G2 mature GLER COPI formation Arf1p Gea1p Gea2p Rer1p Erd2p Cop1p Sec26p Sec27p Sec21p Ret2p Sec28p Ret3p
   2 H2O [cytoplasm] + 2 GTP [cytoplasm] + KLMA 20068 OG M1 M8 GNG G4 GOG G2 mature[Golgi] [Golgi] => 2 H+ [cytoplasm] + 2 phosphate [cytoplasm] + 2 GDP [cytoplasm] + KLMA 20068 OG M1 M8 GNG G4 GOG G2 mature COPI G1 [cytoplasm]

14279. KLMA 20068 OG M1 M8 GNG G4 GOG G2 mature GLER COPI uncoating and fission Rer1p Ret2p Cop1p Sec27p Sec21p Bet1p
   KLMA 20068 OG M1 M8 GNG G4 GOG G2 mature COPI G1 [cytoplasm] => KLMA_20068_mature [endoplasmic reticulum]

14280. KLMA_20353 Signal peptidase
   H2O [cytoplasm] + KLMA 20353 translocate 3 [cytoplasm] => KLMA_20353 [endoplasmic reticulum] + KLMA_20353_sp [endoplasmic reticulum]

14281. KLMA_20353_ERNG_NG_OSTC_complex ER N-glycosylation
   Glucose(3)Mannose(9)GlucoseNAc(2)-PP-dolichol [endoplasmic reticulum] + KLMA_20353 [endoplasmic reticulum] => dolichyl phosphate[endoplasmic reticulum] + KLMA_20353_G3M9 [endoplasmic reticulum]

14282. KLMA_20353_export sp to cytosol
   KLMA_20353_sp [endoplasmic reticulum] => KLMA 20353 sp [cytoplasm]

14283. KLMA_20353_M9_Survaliancecplx formation of misfoled protein_Yos9p_Hrd1p_Hrd3p
   8 Ubiquitin for Transfer [cytoplasm] + KLMA_20353_M9_misf_G5 [endoplasmic reticulum] => 8 Ubiquitin [cytoplasm] + KLMA 20353 M9 misf G6 [cytoplasm]

14284. KLMA 20353 M9 ERAD sec Dsk2p Rad23p Png1p Uba1p complex
   KLMA 20353 M9 misf G6 [cytoplasm] => 2 N-acetyl-alpha-D-glucosamine 1-phosphate [cytoplasm] + 7 D-mannose [endoplasmic reticulum] + KLMA 20353 misfolding [cytoplasm]

14285. KLMA 20353 M8 GNG G4 mature GLER COPI formation Arf1p Gea1p Gea2p Rer1p Erd2p Cop1p Sec26p Sec27p Sec21p Ret2p Sec28p Ret3p
   2 H2O [cytoplasm] + 2 GTP [cytoplasm] + KLMA 20353 M8 GNG G4 mature[Golgi] [Golgi] => 2 H+ [cytoplasm] + 2 phosphate [cytoplasm] + 2 GDP [cytoplasm] + KLMA 20353 M8 GNG G4 mature COPI G1 [cytoplasm]

14286. KLMA 20353 M8 GNG G4 mature GLER COPI uncoating and fission Rer1p Ret2p Cop1p Sec27p Sec21p Bet1p
   KLMA 20353 M8 GNG G4 mature COPI G1 [cytoplasm] => KLMA_20353_mature [endoplasmic reticulum]

14287. KLMA_20382 Signal peptidase
   H2O [cytoplasm] + KLMA 20382 translocate 3 [cytoplasm] => KLMA_20382 [endoplasmic reticulum] + KLMA_20382_sp [endoplasmic reticulum]

14288. KLMA_20382_ERNG_NG_OSTC_complex ER N-glycosylation
   Glucose(3)Mannose(9)GlucoseNAc(2)-PP-dolichol [endoplasmic reticulum] + KLMA_20382 [endoplasmic reticulum] => dolichyl phosphate[endoplasmic reticulum] + KLMA_20382_G3M9 [endoplasmic reticulum]

14289. KLMA_20382_export sp to cytosol
   KLMA_20382_sp [endoplasmic reticulum] => KLMA 20382 sp [cytoplasm]

14290. KLMA 20382 M9 ERADM sec Sbh1p Sss1p Ssh1p Cdc48p Ubx2p Ufd1p Npl4p complex
   8 Ubiquitin for Transfer [cytoplasm] + KLMA_20382_M9_misf_G5 [endoplasmic reticulum] => 8 Ubiquitin [cytoplasm] + KLMA 20382 M9 misf G6 [cytoplasm]

14291. KLMA 20382 M9 ERAD sec Dsk2p Rad23p Png1p Uba1p complex
   KLMA 20382 M9 misf G6 [cytoplasm] => 2 N-acetyl-alpha-D-glucosamine 1-phosphate [cytoplasm] + 7 D-mannose [endoplasmic reticulum] + KLMA 20382 misfolding [cytoplasm]

14292. KLMA 20382 M8 GNG G4 mature GLER COPI formation Arf1p Gea1p Gea2p Rer1p Erd2p Cop1p Sec26p Sec27p Sec21p Ret2p Sec28p Ret3p
   2 H2O [cytoplasm] + 2 GTP [cytoplasm] + KLMA 20382 M8 GNG G4 mature[Golgi] [Golgi] => 2 H+ [cytoplasm] + 2 phosphate [cytoplasm] + 2 GDP [cytoplasm] + KLMA 20382 M8 GNG G4 mature COPI G1 [cytoplasm]

14293. KLMA 20382 M8 GNG G4 mature GLER COPI uncoating and fission Rer1p Ret2p Cop1p Sec27p Sec21p Bet1p
   KLMA 20382 M8 GNG G4 mature COPI G1 [cytoplasm] => KLMA_20382_mature [endoplasmic reticulum]

14294. KLMA_20382_M8_GNG_G4_mature_GLER3_final demand
   KLMA_20382_mature [endoplasmic reticulum] => KLMA_20382_folding [endoplasmic reticulum membrane]

14295. Importing KLMA_20419 into lp
   KLMA 20419 peptide [cytoplasm] => KLMA_20419_peptide [lipid particle]

14296. export KLMA_20419 subunit from lp
   KLMA_20419_subunit [lipid particle] => KLMA 20419 subunit [cytoplasm]

14297. KLMA_20497 Signal peptidase
   H2O [cytoplasm] + KLMA 20497 translocate 3 [cytoplasm] => KLMA_20497 [endoplasmic reticulum] + KLMA_20497_sp [endoplasmic reticulum]

14298. KLMA_20497_ERNG_NG_OSTC_complex ER N-glycosylation
   2 Glucose(3)Mannose(9)GlucoseNAc(2)-PP-dolichol [endoplasmic reticulum] + KLMA_20497 [endoplasmic reticulum] => 2 dolichyl phosphate[endoplasmic reticulum] + KLMA_20497_G3M9 [endoplasmic reticulum]

14299. KLMA_20497_export sp to cytosol
   KLMA_20497_sp [endoplasmic reticulum] => KLMA 20497 sp [cytoplasm]

14300. KLMA 20497 M9 ERADM sec Sbh1p Sss1p Ssh1p Cdc48p Ubx2p Ufd1p Npl4p complex
   8 Ubiquitin for Transfer [cytoplasm] + KLMA_20497_M9_misf_G5 [endoplasmic reticulum] => 8 Ubiquitin [cytoplasm] + KLMA 20497 M9 misf G6 [cytoplasm]

14301. KLMA 20497 M9 ERAD sec Dsk2p Rad23p Png1p Uba1p complex
   KLMA 20497 M9 misf G6 [cytoplasm] => 4 N-acetyl-alpha-D-glucosamine 1-phosphate [cytoplasm] + 14 D-mannose [endoplasmic reticulum] + KLMA 20497 misfolding [cytoplasm]

14302. KLMA 20497 M8 GNG G4 mature GLER COPI formation Arf1p Gea1p Gea2p Rer1p Erd2p Cop1p Sec26p Sec27p Sec21p Ret2p Sec28p Ret3p
   2 H2O [cytoplasm] + 2 GTP [cytoplasm] + KLMA 20497 M8 GNG G4 mature[Golgi] [Golgi] => 2 H+ [cytoplasm] + 2 phosphate [cytoplasm] + 2 GDP [cytoplasm] + KLMA 20497 M8 GNG G4 mature COPI G1 [cytoplasm]

14303. KLMA 20497 M8 GNG G4 mature GLER COPI uncoating and fission Rer1p Ret2p Cop1p Sec27p Sec21p Bet1p
   KLMA 20497 M8 GNG G4 mature COPI G1 [cytoplasm] => KLMA_20497_mature [endoplasmic reticulum]

14304. KLMA_20497_M8_GNG_G4_mature_GLER3_final demand
   KLMA_20497_mature [endoplasmic reticulum] => KLMA_20497_folding [endoplasmic reticulum membrane]

14305. sec_GPIR_complex_formation
   KLMA_40137_folding [endoplasmic reticulum] + KLMA_60108_folding [endoplasmic reticulum] + KLMA_10478_folding [endoplasmic reticulum] + KLMA_40599_folding [endoplasmic reticulum membrane] + KLMA_20497_folding [endoplasmic reticulum membrane] => sec_GPIR_complex [endoplasmic reticulum membrane]

14306. KLMA_20518 Signal peptidase
   H2O [cytoplasm] + KLMA 20518 translocate 3 [cytoplasm] => KLMA_20518 [endoplasmic reticulum] + KLMA_20518_sp [endoplasmic reticulum]

14307. KLMA_20518_ERNG_NG_OSTC_complex ER N-glycosylation
   4 Glucose(3)Mannose(9)GlucoseNAc(2)-PP-dolichol [endoplasmic reticulum] + KLMA_20518 [endoplasmic reticulum] => 4 dolichyl phosphate[endoplasmic reticulum] + KLMA_20518_G3M9 [endoplasmic reticulum]

14308. KLMA_20518_export sp to cytosol
   KLMA_20518_sp [endoplasmic reticulum] => KLMA 20518 sp [cytoplasm]

14309. KLMA 20518 M9 ERADM sec Sbh1p Sss1p Ssh1p Cdc48p Ubx2p Ufd1p Npl4p complex
   8 Ubiquitin for Transfer [cytoplasm] + KLMA_20518_M9_misf_G5 [endoplasmic reticulum] => 8 Ubiquitin [cytoplasm] + KLMA 20518 M9 misf G6 [cytoplasm]

14310. KLMA 20518 M9 ERAD sec Dsk2p Rad23p Png1p Uba1p complex
   KLMA 20518 M9 misf G6 [cytoplasm] => 8 N-acetyl-alpha-D-glucosamine 1-phosphate [cytoplasm] + 28 D-mannose [endoplasmic reticulum] + KLMA 20518 misfolding [cytoplasm]

14311. KLMA 20518 M8 GNG G4 mature GLER COPI formation Arf1p Gea1p Gea2p Rer1p Erd2p Cop1p Sec26p Sec27p Sec21p Ret2p Sec28p Ret3p
   2 H2O [cytoplasm] + 2 GTP [cytoplasm] + KLMA 20518 M8 GNG G4 mature[Golgi] [Golgi] => 2 H+ [cytoplasm] + 2 phosphate [cytoplasm] + 2 GDP [cytoplasm] + KLMA 20518 M8 GNG G4 mature COPI G1 [cytoplasm]

14312. KLMA 20518 M8 GNG G4 mature GLER COPI uncoating and fission Rer1p Ret2p Cop1p Sec27p Sec21p Bet1p
   KLMA 20518 M8 GNG G4 mature COPI G1 [cytoplasm] => KLMA_20518_mature [endoplasmic reticulum]

14313. KLMA_20562_Post_translation_PSTA_sec_BIP_NEFS_complex
   6 ATP [cytoplasm] + 6 H2O [cytoplasm] + KLMA 20562 translocate 3 [cytoplasm] => 6 H+ [cytoplasm] + 6 ADP [cytoplasm] + 6 phosphate [cytoplasm] + KLMA_20562 [endoplasmic reticulum]

14314. KLMA_20562_Survaliancecplx formation of misfoled protein_Yos9p_Hrd1p_Hrd3p
   8 Ubiquitin for Transfer [cytoplasm] + KLMA_20562_misf_G5 [endoplasmic reticulum] => 8 Ubiquitin [cytoplasm] + KLMA 20562 misf G6 [cytoplasm]

14315. KLMA 20562 mature GLER COPI formation Arf1p Gea1p Gea2p Rer1p Erd2p Cop1p Sec26p Sec27p Sec21p Ret2p Sec28p Ret3p
   2 H2O [cytoplasm] + 2 GTP [cytoplasm] + KLMA 20562 mature[Golgi] [Golgi] => 2 H+ [cytoplasm] + 2 phosphate [cytoplasm] + 2 GDP [cytoplasm] + KLMA 20562 mature COPI G1 [cytoplasm]

14316. KLMA 20562 mature GLER COPI uncoating and fission Rer1p Ret2p Cop1p Sec27p Sec21p Bet1p
   KLMA 20562 mature COPI G1 [cytoplasm] => KLMA_20562_mature [endoplasmic reticulum]

14317. KLMA_20667 Signal peptidase
   H2O [cytoplasm] + KLMA 20667 translocate 3 [cytoplasm] => KLMA_20667 [endoplasmic reticulum] + KLMA_20667_sp [endoplasmic reticulum]

14318. KLMA_20667_export sp to cytosol
   KLMA_20667_sp [endoplasmic reticulum] => KLMA 20667 sp [cytoplasm]

14319. KLMA_20667_DSB_M9_Survaliancecplx formation of misfoled protein_Yos9p_Hrd1p_Hrd3p
   8 Ubiquitin for Transfer [cytoplasm] + KLMA_20667_DSB_M9_misf_G5 [endoplasmic reticulum] => 8 Ubiquitin [cytoplasm] + KLMA 20667 DSB M9 misf G6 [cytoplasm]

14320. KLMA 20667 DSB M9 ERAD sec Dsk2p Rad23p Png1p Uba1p complex
   KLMA 20667 DSB M9 misf G6 [cytoplasm] => 10 N-acetyl-alpha-D-glucosamine 1-phosphate [cytoplasm] + 35 D-mannose [endoplasmic reticulum] + KLMA 20667 misfolding [cytoplasm]

14321. KLMA 20667 DSB M8 GNG G4 mature GLER COPI formation Arf1p Gea1p Gea2p Rer1p Erd2p Cop1p Sec26p Sec27p Sec21p Ret2p Sec28p Ret3p
   2 H2O [cytoplasm] + 2 GTP [cytoplasm] + KLMA 20667 DSB M8 GNG G4 mature[Golgi] [Golgi] => 2 H+ [cytoplasm] + 2 phosphate [cytoplasm] + 2 GDP [cytoplasm] + KLMA 20667 DSB M8 GNG G4 mature COPI G1 [cytoplasm]

14322. KLMA 20667 DSB M8 GNG G4 mature GLER COPI uncoating and fission Rer1p Ret2p Cop1p Sec27p Sec21p Bet1p
   KLMA 20667 DSB M8 GNG G4 mature COPI G1 [cytoplasm] => KLMA_20667_mature [endoplasmic reticulum]

14323. KLMA_20667_DSB_M8_GNG_G4_mature_GLER3_final demand
   KLMA_20667_mature [endoplasmic reticulum] => KLMA_20667_folding [endoplasmic reticulum membrane]

14324. sec_PDI1_ERV2_Ero1p_complex_formation
   KLMA_10049_folding [endoplasmic reticulum] + KLMA_80182_folding [cell envelope] + KLMA_20667_folding [endoplasmic reticulum membrane] => sec_PDI1_ERV2_Ero1p_complex [endoplasmic reticulum]

14325. sec_pdi1p_ero1p_complex_formation
   KLMA_10049_folding [endoplasmic reticulum] + KLMA_20667_folding [endoplasmic reticulum membrane] => sec_pdi1p_ero1p_complex [endoplasmic reticulum]

14326. Importing KLMA_30127 into v
   KLMA 30127 peptide [cytoplasm] => KLMA 30127 peptide [vacuole]

14327. export KLMA_30127 subunit from v
   KLMA 30127 subunit [vacuole] => KLMA 30127 subunit [cytoplasm]

14328. KLMA_30141 Signal peptidase
   H2O [cytoplasm] + KLMA 30141 translocate 3 [cytoplasm] => KLMA_30141 [endoplasmic reticulum] + KLMA_30141_sp [endoplasmic reticulum]

14329. KLMA_30141_export sp to cytosol
   KLMA_30141_sp [endoplasmic reticulum] => KLMA 30141 sp [cytoplasm]

14330. KLMA_30141_Survaliancecplx formation of misfoled protein_Yos9p_Hrd1p_Hrd3p
   8 Ubiquitin for Transfer [cytoplasm] + KLMA_30141_misf_G5 [endoplasmic reticulum] => 8 Ubiquitin [cytoplasm] + KLMA 30141 misf G6 [cytoplasm]

14331. KLMA 30141 mature LDSV Arf1p Sec3p Sec5p Sec6p Sec8p Sec10p Sec15p Exo70p Exo84p Sec4p Chc1p Clc1p
   H2O [cytoplasm] + GTP [cytoplasm] + KLMA 30141 mature[Golgi] [Golgi] => H+ [cytoplasm] + phosphate [cytoplasm] + GDP [cytoplasm] + KLMA_30141_folding [cell envelope]

14332. KLMA_30248_Post_translation_PSTA_sec_BIP_NEFS_complex
   5 ATP [cytoplasm] + 5 H2O [cytoplasm] + KLMA 30248 translocate 3 [cytoplasm] => 5 H+ [cytoplasm] + 5 ADP [cytoplasm] + 5 phosphate [cytoplasm] + KLMA_30248 [endoplasmic reticulum]

14333. KLMA_30248_Survaliancecplx formation of misfoled protein_Yos9p_Hrd1p_Hrd3p
   8 Ubiquitin for Transfer [cytoplasm] + KLMA_30248_misf_G5 [endoplasmic reticulum] => 8 Ubiquitin [cytoplasm] + KLMA 30248 misf G6 [cytoplasm]

14334. KLMA_30417_Post_translation_PSTA_sec_BIP_NEFS_complex
   15 ATP [cytoplasm] + 15 H2O [cytoplasm] + KLMA 30417 translocate 3 [cytoplasm] => 15 H+ [cytoplasm] + 15 ADP [cytoplasm] + 15 phosphate [cytoplasm] + KLMA_30417 [endoplasmic reticulum]

14335. KLMA_30417_Survaliancecplx formation of misfoled protein_Yos9p_Hrd1p_Hrd3p
   8 Ubiquitin for Transfer [cytoplasm] + KLMA_30417_misf_G5 [endoplasmic reticulum] => 8 Ubiquitin [cytoplasm] + KLMA 30417 misf G6 [cytoplasm]

14336. KLMA 30417 mature GLER COPI formation Arf1p Gea1p Gea2p Rer1p Erd2p Cop1p Sec26p Sec27p Sec21p Ret2p Sec28p Ret3p
   2 H2O [cytoplasm] + 2 GTP [cytoplasm] + KLMA 30417 mature[Golgi] [Golgi] => 2 H+ [cytoplasm] + 2 phosphate [cytoplasm] + 2 GDP [cytoplasm] + KLMA 30417 mature COPI G1 [cytoplasm]

14337. KLMA 30417 mature GLER COPI uncoating and fission Rer1p Ret2p Cop1p Sec27p Sec21p Bet1p
   KLMA 30417 mature COPI G1 [cytoplasm] => KLMA_30417_mature [endoplasmic reticulum]

14338. KLMA_30417_mature_GLER3_final demand
   KLMA_30417_mature [endoplasmic reticulum] => KLMA_30417_folding [endoplasmic reticulum membrane]

14339. KLMA_30483_Post_translation_PSTA_sec_BIP_NEFS_complex
   8 ATP [cytoplasm] + 8 H2O [cytoplasm] + KLMA 30483 translocate 3 [cytoplasm] => 8 H+ [cytoplasm] + 8 ADP [cytoplasm] + 8 phosphate [cytoplasm] + KLMA_30483 [endoplasmic reticulum]

14340. KLMA_30483_ERADM_sec_Sbh1p_Sss1p_Ssh1p_Cdc48p_Ubx2p_Ufd1p_Npl4p_complex
   8 Ubiquitin for Transfer [cytoplasm] + KLMA_30483_misf_G5 [endoplasmic reticulum] => 8 Ubiquitin [cytoplasm] + KLMA 30483 misf G6 [cytoplasm]

14341. KLMA 30483 mature GLER COPI formation Arf1p Gea1p Gea2p Rer1p Erd2p Cop1p Sec26p Sec27p Sec21p Ret2p Sec28p Ret3p
   2 H2O [cytoplasm] + 2 GTP [cytoplasm] + KLMA 30483 mature[Golgi] [Golgi] => 2 H+ [cytoplasm] + 2 phosphate [cytoplasm] + 2 GDP [cytoplasm] + KLMA 30483 mature COPI G1 [cytoplasm]

14342. KLMA 30483 mature GLER COPI uncoating and fission Rer1p Ret2p Cop1p Sec27p Sec21p Bet1p
   KLMA 30483 mature COPI G1 [cytoplasm] => KLMA_30483_mature [endoplasmic reticulum]

14343. KLMA_30483_mature_GLER3_final demand
   KLMA_30483_mature [endoplasmic reticulum] => KLMA_30483_folding [endoplasmic reticulum membrane]

Subsystem: Transport